Degradation of aromatic compounds - Nilaparvata lugens (brown planthopper)
KEGG pathway nlu01220
Organism: Nilaparvata lugens (brown planthopper) (Eukaryotes > Animals > Insects > other Insecta)
Genes are placed on KEGG's reference pathway by orthology. The organism may not use every step.
Class: Pathway map

Microorganisms are known to be capable of degrading diverse chemical substances including man-made chemicals in the environment that are mostly aromatic compounds. This diagram illustrates combination patterns of reaction modules for biodegradation of aromatic compounds, consisting of three main types of ring dihydroxylation modules, followed by meta- or ortho-cleavage modules, together with an optional preprocessing module for converting methyl group to carboxyl group on the aromatic ring.

Reactions:
* epsilon-Caprolactone => 6-Hydroxyhexanoic acid. epsilon-Caprolactone + H2O <=> 6-Hydroxyhexanoic acid (R03751, EC 3.1.1.17). Catalysed by gluconolactonase: 111048025, 111048705, 111049293, 111051732, 111053276, 111053277, 111059945, 111064168, 120356060.
* 6-Hydroxyhexanoic acid => Adipate semialdehyde. 6-Hydroxyhexanoic acid + NADP+ <=> Adipate semialdehyde + NADPH + H+ (R05231, EC 1.1.1.2). Catalysed by alcohol dehydrogenase (NADP+): 111044554, 111058301, 120351290.
* 1-Hydroxymethylnaphthalene => 1-Naphthaldehyde. 1-Hydroxymethylnaphthalene + NAD+ <=> 1-Naphthaldehyde + NADH + H+ (R06917, EC 1.1.1.1). Catalysed by S-(hydroxymethyl)glutathione dehydrogenase / alcohol dehydrogenase: Fdh (111049392).
* (2-Naphthyl)methanol => 2-Naphthaldehyde. (2-Naphthyl)methanol + NAD+ <=> 2-Naphthaldehyde + NADH + H+ (R06927, EC 1.1.1.1). Catalysed by S-(hydroxymethyl)glutathione dehydrogenase / alcohol dehydrogenase: Fdh.
